One subsystem of Results_151006_Aerobic_0.25_iMM904_NADcorrected_1127_FTHFLm_g_m_n_c (tlawrence3/Tasmanian-Devil), a genome-scale metabolic model of Saccharomyces cerevisiae S288C: 8 reactions.
The model file names no subsystems; reactions are grouped by the subsystem or pathway that their identifiers have in BiGG, VMH, KEGG or MetaCyc, so a group may be only a fragment of its pathway.

1. 6 phospho D glucono 1 5 lactone endoplasmic reticular transport via diffusion
   6 phospho D glucono 1 5 lactone [cytosol] <=> 6 phospho D glucono 1 5 lactone [endoplasmic reticulum]

2. Dolichol phosphate endoplasmic reticular transport via proton symport
   Dolichol_phosphate [cytosol] <=> Dolichol_phosphate [endoplasmic reticulum]

3. Ergosterol endoplasmic reticular transport
   Ergosterol [endoplasmic reticulum] <=> Ergosterol [cytosol]

4. Ergosta 5 6 22 24  28  tetraen 3beta ol endoplamic reticular transport
   Ergosta 5 7 22 24 28 tetraen 3beta ol [cytosol] <=> Ergosta 5 7 22 24 28 tetraen 3beta ol [endoplasmic reticulum]

5. Glucose 6 phosphate endoplasmic reticular transport via diffusion
   D Glucose 6 phosphate [cytosol] <=> D Glucose 6 phosphate [endoplasmic reticulum]

6. Mannan endoplasmic reticulum transport via diffusion
   Mannan [cytosol] <=> Mannan [endoplasmic reticulum]

7. Squalene 2 3 epoxide endoplamic reticular transport
   S Squalene 2 3 epoxide [endoplasmic reticulum] <=> S Squalene 2 3 epoxide [cytosol]

8. Squalene endoplamic reticular transport
   Squalene [cytosol] <=> Squalene [endoplasmic reticulum]

Subsystem: Transport, Endoplasmic Reticular